MQL6-NADH-OXIDO in an organism or community that the file does not name
Subsystem of Oscillatoria-nigro-viridis (paromita98/RECONSTRUCTION-OF-GENOME-SCALE-METABOLIC-MODEL), a genome-scale metabolic model of an organism or community that the file does not name. It holds 10 reactions.

1. quinone reductase (rxn05747_c0), EC 1.6.5.2
   H+ + NADH + Menaquinone 7 -> NAD + mql7  (cytosol)

2. NADH:quinone oxidoreductase (rxn07251_c0), EC 1.6.5.2
   H+ + NADH + Chinone -> NAD + Quinol  (cytosol)

3. quinone reductase (rxn08976_c0), EC 1.6.5.2
   H+ + NADH + 2-Demethylmenaquinone 8 -> NAD + 2-Demethylmenaquinol 8  (cytosol)

4. quinone reductase (rxn08977_c0), EC 1.6.5.2
   H+ + NADPH + Ubiquinone-8 -> NADP + Ubiquinol-8  (cytosol)

5. quinone reductase (rxn08979_c0), EC 1.6.5.2
   H+ + NADPH + 2-Demethylmenaquinone 8 -> NADP + 2-Demethylmenaquinol 8  (cytosol)

6. quinone reductase (rxn10995_c0), EC 1.6.5.2
   H+ + NADPH + Menaquinone6 -> NADP + Menaquinol6  (cytosol)

7. quinone reductase (rxn36796_c0), EC 1.6.5.2
   H+ + NADPH + 2-demethylmenaquinone-6 -> NADP + 2-[(2E,6E,10E,14E,18E)-3,7,11,15,19,23-hexamethyltetracosa-2,6,10,14,18,22-hexaen-1-yl]naphthalene-1,4-diol  (cytosol)

8. quinone reductase (rxn36797_c0), EC 1.6.5.2
   H+ + NADH + 2-demethylmenaquinone-6 -> NAD + 2-[(2E,6E,10E,14E,18E)-3,7,11,15,19,23-hexamethyltetracosa-2,6,10,14,18,22-hexaen-1-yl]naphthalene-1,4-diol  (cytosol)

9. quinone reductase (rxn36810_c0), EC 1.6.5.2
   H+ + NADH + Menaquinone6 -> NAD + Menaquinol6  (cytosol)

10. quinone reductase (rxn36919_c0), EC 1.6.5.2
   H+ + NADH + Ubiquinone-8 -> NAD + Ubiquinol-8  (cytosol)